One subsystem of Campylobacter_jejuni_subsp__jejuni_M129_SEED_model (emmamglass/reconstructor), a genome-scale metabolic model of Campylobacter jejuni: 4 reactions and 2 genes.
The model file names no subsystems; reactions are grouped by the subsystem or pathway that their identifiers have in BiGG, VMH, KEGG or MetaCyc, so a group may be only a fragment of its pathway.

1. rxn07875, EC 1.2.1.-, 1.2.1.86
   H2O + NAD + Geranial ⇌ NADH + 2 H+ + Geranic acid  (cytosol_0)
   Genes: fig|1349827.3.peg.1076

2. geranoyl-CoA:carbon-dioxide ligase (ADP-forming), EC 6.4.1.5
   ATP + H2CO3 + Geranoyl-CoA ⇌ ADP + Phosphate + H+ + Isohexenyl-glutaconyl-CoA  (cytosol_0)
   Genes: fig|1349827.3.peg.1783

3. rxn07876, EC 1.2.1.-
   H2O + NAD + (R)-(+)-Citronellal ⇌ NADH + 2 H+ + Citronellate  (cytosol_0)
   Genes: fig|1349827.3.peg.1076

4. rxn07885, EC 1.2.1.-
   H2O + NAD + (S)-(-)-Citronellal ⇌ NADH + 2 H+ + Citronellate  (cytosol_0)
   Genes: fig|1349827.3.peg.1076

Subsystem: Geraniol degradation